initial_model (xw685813-arch/ecixeh674): genome-scale metabolic model of an organism or community that the file does not name
File initial_model.xml in the GitHub repository xw685813-arch/ecixeh674.

The model has 960 reactions, 906 metabolites and 658 genes. Metabolites by compartment: cytosol 819, extracellular space 87.
The model file names no subsystems; reactions are grouped by the subsystem or pathway that their identifiers have in BiGG, VMH, KEGG or MetaCyc, so a group may be only a fragment of its pathway.

Subsystems (reactions, genes):
- Reactions with no subsystem: 108, 144
- Exchange and demand reactions: 89, 0
- Purine metabolism: 60, 41
- Pyrimidine metabolism: 53, 32
- Glycerophospholipid metabolism: 36, 8
- Fatty acid biosynthesis: 35, 14
- Transport: 29, 73
- Transport, Inner Membrane: 24, 31
- Glycolysis / Gluconeogenesis: 21, 26
- Porphyrin and chlorophyll metabolism: 20, 4
- Transport, extracellular: 19, 8
- Arginine and proline metabolism: 19, 28
- Cysteine and methionine metabolism: 18, 19
- Phenylalanine, tyrosine and tryptophan biosynthesis: 18, 17
- Glycine, serine and threonine metabolism: 16, 19
- Nicotinate and nicotinamide metabolism: 15, 13
- Pantothenate and CoA biosynthesis: 14, 10
- Alanine, aspartate and glutamate metabolism: 14, 22
- Galactose metabolism: 12, 14
- Folate biosynthesis: 12, 8
- Lysine biosynthesis: 12, 11
- Ubiquinone and other terpenoid-quinone biosynthesis: 12, 6
- Histidine metabolism: 11, 15
- Valine, leucine and isoleucine biosynthesis: 11, 11
- Riboflavin metabolism: 10, 5
- Inorganic Ion Transport and Metabolism: 10, 33
- Alternate Carbon Metabolism: 10, 13
- One carbon pool by folate: 10, 7
- Amino sugar and nucleotide sugar metabolism: 10, 8
- Terpenoid backbone biosynthesis: 10, 6
- Fatty Acid Degradation: 9, 2
- Peptidoglycan biosynthesis: 8, 7
- Starch and sucrose metabolism: 8, 9
- Thiamine metabolism: 8, 5
- biotin biosynthesis I: 8, 5
- Citrate cycle (TCA cycle): 7, 9
- Pentose phosphate pathway: 7, 13
- Fructose and mannose metabolism: 6, 11
- Murein Recycling: 6, 8
- Cell Envelope Biosynthesis: 6, 3
- Vitamin B6 metabolism: 6, 5
- Nitrogen metabolism: 5, 11
- Oxidative Phosphorylation: 5, 3
- Propanoate metabolism: 5, 6
- Pyruvate metabolism: 5, 4
- Streptomycin biosynthesis: 5, 5
- molybdenum cofactor biosynthesis: 5, 5
- Methane metabolism: 4, 4
- Lysine degradation: 4, 3
- Valine, leucine and isoleucine degradation: 4, 2
- Glutathione metabolism: 4, 3
- Cofactor and Prosthetic Group Biosynthesis: 4, 1
- Glycerolipid metabolism: 3, 6
- Phenylalanine metabolism: 3, 9
- Pentose and glucuronate interconversions: 3, 2
- Glyoxylate and dicarboxylate metabolism: 3, 7
- D-Glutamine and D-glutamate metabolism: 3, 3
- beta-Alanine metabolism: 3, 3
- Transport, Vacuolar: 3, 0
- Taurine and hypotaurine metabolism: 2, 2
- Carbon fixation in photosynthetic organisms: 2, 4
- Transport, Peroxisomal: 2, 0
- Amino Acid Metabolism: 2, 2
- Cysteine Metabolism: 2, 2
- Lipopolysaccharide Biosynthesis / Recycling: 2, 1
- Murein Biosynthesis: 2, 5
- Biotin metabolism: 2, 2
- superpathway of chorismate metabolism: 2, 1
- Respiration: 2, 1
- D-Alanine metabolism: 2, 3
- Sulfur metabolism: 2, 3
- enterobacterial common antigen biosynthesis: 2, 2
- Transport, Outer Membrane Porin: 2, 1
- Transport, periplasmatic: 2, 3
- thiazole biosynthesis II (aerobic bacteria): 2, 2
- Ascorbate and aldarate metabolism: 2, 0
- aerobic respiration I (cytochrome c): 1, 1
- Fatty acid elongation: 1, 1
- Amino acids and related molecules: 1, 1
- Transport, Endoplasmic Reticular: 1, 0
- sedoheptulose bisphosphate bypass: 1, 1
- Biosynthesis of siderophore group nonribosomal peptides: 1, 1
- S-adenosyl-L-methionine cycle I: 1, 1
- (aminomethyl)phosphonate degradation: 1, 1
- Methionine Metabolism: 1, 1
- poly(ribitol phosphate) wall teichoic acid biosynthesis I (B. subtilis): 1, 1
- Transport, Nuclear: 1, 2
- ketogluconate metabolism: 1, 1
- L-lysine biosynthesis I: 1, 1
- Peptidoglycan Metabolism: 1, 1
- Purine and Pyrimidine Biosynthesis: 1, 1
- superoxide radicals degradation: 1, 1
- rubber biosynthesis: 1, 1
- glycerol degradation V: 1, 5
- Tyrosine metabolism: 1, 1
- Tryptophan metabolism: 1, 0
- Benzoate degradation: 1, 1
- Nucleotide Metabolism: 1, 1
- Lipopolysaccharide biosynthesis: 1, 2
- 9-decynoate biosynthesis: 1, 2
- Alternate Carbon: 1, 1
- Nucleotide Salvage Pathway: 1, 1
- thiamine diphosphate biosynthesis I (E. coli): 1, 1
- L-lysine degradation VII: 1, 0
- thiazole biosynthesis I (facultative anaerobic bacteria): 1, 2
- pyruvate fermentation to acetate and lactate I: 1, 1
- methylerythritol phosphate pathway I: 1, 1
- glycogen degradation I: 1, 2
- Transport, Mitochondrial: 1, 0
- iron reduction and absorption: 1, 0
- Threonine and Lysine Metabolism: 1, 0
- Toluene degradation: 1, 0
- 1,3-propanediol biosynthesis (engineered): 1, 0
- superpathway of branched chain amino acid biosynthesis: 1, 0

Biomass reaction GramPositiveBiomass auto biomass: 0.00309563 Peptidoglycan polymer (n subunits) + 0.00719528 Co2+ + 0.00719528 Fe2+ + 0.0251172 Stearoylcardiolipin (B. subtilis) + 0.00719528 Calomide + 0.261005 L-Glutamine + 0.148326 L-Aspartate + 0.0119311 TTP + 0.00309563 glycerol teichoic acid (n=45), linked, D-ala substituted + 0.00309563 Stearoyllipoteichoic acid (n=24), linked, D-alanine substituted + 0.00309563 Stearoyllipoteichoic acid (n=24), linked, glucose substituted + 0.00719528 Ca2+ + 0.176189 L-Phenylalanine + 0.00719528 10-Formyltetrahydrofolate + 0.00719528 Mg + 0.409331 Glycine + 0.34746 L-Leucine + 0.00309563 Bactoprenyl diphosphate + 0.00719528 5-Methyltetrahydrofolate + 0.113498 L-Methionine + 0.0149407 dCTP + 0.270429 L-Isoleucine + 0.186842 L-Threonine + 0.00719528 TPP + 0.0251172 phosphatidylethanolamine dioctadecanoyl + 0.216753 L-Serine + 0.00719528 Ubiquinone-8 + 0.00719528 NAD + 0.00719528 Cu2+ + 0.11104 L-Tyrosine + 0.193398 L-Arginine + 0.00719528 Menaquinone 8 + 0.00719528 NADP + 0.00719528 CoA + 0.00719528 Tetrahydrofolate + 0.00719528 ACP + 0.00719528 Heme + 0.00719528 FMN + 0.00719528 GSH + 0.00309563 glycerol teichoic acid (n=45), linked, glucose substituted + 0.0119311 dATP + 0.00719528 Pyridoxal phosphate + 0.00719528 Putrescine + 0.00309563 tcam + 0.00309563 Stearoyllipoteichoic acid (n=24), linked, unsubstituted + 0.307716 L-Valine + 0.00719528 fe3 + 0.00719528 Riboflavin + 0.0149407 dGTP + 0.0544956 L-Tryptophan + 0.261005 L-Glutamate + 0.148326 L-Asparagine + 0.00719528 Mn2+ + 0.323695 L-Lysine + 0.0282247 UTP + 0.00719528 K+ + 0.00719528 Siroheme + 0.00719528 Spermidine + 0.00719528 FAD + 0.0819482 L-Histidine + 0.00309563 Stearoyllipoteichoic acid (n=24), linked, N-acetyl-D-glucosamine + 0.056954 L-Cysteine + 0.00719528 UDP-N-acetylglucosamine + 41.2914 ATP + 41.257 H+ + 0.0261242 CTP + 0.00719528 Sulfate + 0.00309563 glycerol teichoic acid (n=45), linked, unsubstituted + 0.00719528 Cl- + 0.00719528 S-Adenosyl-L-methionine + 0.267561 L-Alanine + 0.161028 L-Proline + 0.0424026 GTP + 0.0251172 Phosphatidylglycerol dioctadecanoyl + 0.00719528 2-Demethylmenaquinone 8 + 0.00719528 Zn2+ => 0.0123825 Peptidoglycan polymer (n-1 subunits) + 0.18489 PPi + 0.00719528 Dimethylbenzimidazole + Biomass + 41.257 ADP + 45.354 H2O + 41.2498 Phosphate + 0.00719528 Cobinamide + 0.00719528 apo-ACP